Terpenoid backbone biosynthesis in Homo sapiens
Subsystem of blankName (saracardoso/Metabolic_Models), a genome-scale metabolic model of Homo sapiens. It holds 10 reactions and 8 genes.

1. MAR01573, EC 2.3.3.10
   acetoacetyl-CoA + acetyl-CoA + H2O → CoA + H+ + HMG-CoA  (mitochondria)
   Genes: HMGCS2
   Evidence: PMID 11479731, 11087424, 11108725, 1358203, 7893153

2. MAR06901, EC 2.5.1.91
   farnesyl-PP + 7 isopentenyl-pPP → all-trans-decaprenyl-diphosphate + 7 PPi  (cytosol)
   Genes: PDSS1 or PDSS2

3. MAR06903, EC 2.5.1.39
   4-hydroxybenzoate + all-trans-decaprenyl-diphosphate → 3-decaprenyl-4-hydroxybenzoate + PPi  (mitochondria)
   Genes: COQ2

4. MAR06904, EC 1.14.13.-
   3-decaprenyl-4-hydroxybenzoate + H+ + NADPH + O2 → 3,4-dihydroxy-5-all-trans-decaprenylbenzoate + H2O + NADP+  (mitochondria)
   Genes: COQ6

5. MAR06905, EC 2.1.1.114
   3,4-dihydroxy-5-all-trans-decaprenylbenzoate + SAM → 3-methoxy-4-hydroxy-5-all-trans-decaprenylbenzoate + H+ + SAH  (mitochondria)
   Genes: COQ3

6. MAR06906, EC 4.1.1.-
   3-methoxy-4-hydroxy-5-all-trans-decaprenylbenzoate + H+ → 2-methoxy-6-(all-trans-decaprenyl)phenol + CO2  (mitochondria)

7. MAR06907, EC 1.14.13.-
   2-methoxy-6-(all-trans-decaprenyl)phenol + H+ + NADPH + O2 → 2-methoxy-6-all trans-decaprenyl-2-methoxy-1,4-benzoquinol + H2O + NADP+  (mitochondria)
   Genes: COQ6

8. MAR06908, EC 2.1.1.201
   2-methoxy-6-all trans-decaprenyl-2-methoxy-1,4-benzoquinol + SAM → 6-methoxy-3-methyl-2-all-trans-decaprenyl-1,4-benzoquinol + H+ + SAH  (mitochondria)
   Genes: COQ5

9. MAR06909, EC 1.14.-.-
   6-methoxy-3-methyl-2-all-trans-decaprenyl-1,4-benzoquinol + H+ + NADPH + O2 → 3-demethylubiquinol-10 + H2O + NADP+  (mitochondria)
   Genes: COQ7

10. MAR06910, EC 2.1.1.64
   3-demethylubiquinol-10 + SAM → H+ + SAH + ubiquinol  (mitochondria)
   Genes: COQ3